One subsystem of Clostridium_butyricum_E4_str__BoNT_E_BL5262_SEED_model (marcelo-nd/bacarena_DF), a genome-scale metabolic model of Clostridium butyricum: 12 reactions and 9 genes.
The model file names no subsystems; reactions are grouped by the subsystem or pathway that their identifiers have in BiGG, VMH, KEGG or MetaCyc, so a group may be only a fragment of its pathway.

reaction | equation | compartment | EC | gene rule | PMID
5-methyltetrahydrofolate:NADP+ oxidoreductase | NADP + 5-Methyltetrahydrofolate <=> NADPH + H+ + 5-10-Methylenetetrahydrofolate | cytosol_0 | 1.5.1.20 | fig|632245.3.peg.2276 | -
5,10-methylenetetrahydrofolate:NADP+ oxidoreductase | NADP + 5-10-Methylenetetrahydrofolate <=> NADPH + 5-10-Methenyltetrahydrofolate | cytosol_0 | 1.5.1.5 | fig|632245.3.peg.2080 and fig|632245.3.peg.2080 | -
5,10-Methenyltetrahydrofolate 5-hydrolase(decyclizing) | H2O + 5-10-Methenyltetrahydrofolate <=> H+ + 10-Formyltetrahydrofolate | cytosol_0 | 3.5.4.9 | fig|632245.3.peg.4087 or (fig|632245.3.peg.2080 and fig|632245.3.peg.2080) | -
Formate:tetrahydrofolate ligase (ADP-forming) | ATP + Formate + Tetrahydrofolate <=> ADP + Phosphate + 10-Formyltetrahydrofolate | cytosol_0 | 6.3.4.3 | fig|632245.3.peg.4087 | -
5-Formiminotetrahydrofolate ammonia-lyase (cyclizing) | NH3 + 5-10-Methenyltetrahydrofolate => 2 H+ + 5-Formiminotetrahydrofolate | cytosol_0 | 4.3.1.4 | fig|632245.3.peg.3411 | -
rxn03005 | 2 H+ + Tetrahydrofolate + N-Formyl-GAR <=> H2O + 5-10-Methenyltetrahydrofolate + GAR | cytosol_0 | 2.1.2.2 | fig|632245.3.peg.3336 | -
S Aminomethyldihydrolipoylprotein 6S tetrahydrofolate aminomethyltransferase ammonia forming | H2O + 5-10-Methenyltetrahydrofolate <=> H+ + 5-Formyltetrahydrofolate | cytosol_0 | 2.1.2.10 | fig|632245.3.peg.3336 | -
5-Formyltetrahydrofolate:L-glutamate N-formiminotransferase | L-Glutamate + 5-Formyltetrahydrofolate <=> H+ + Tetrahydrofolate + N-Formyl-L-glutamate | cytosol_0 | 2.1.2.5 | fig|632245.3.peg.3120 | -
5,6,7,8-Tetrahydrofolate:NADP+ oxidoreductase | NADP + Tetrahydrofolate <=> NADPH + H+ + Dihydrofolate | cytosol_0 | 1.5.1.3 | fig|632245.3.peg.4178 or fig|632245.3.peg.132 | -
Dihydrofolate:NADP+ oxidoreductase | NADP + Dihydrofolate <=> NADPH + H+ + Folate | cytosol_0 | 1.5.1.3 | fig|632245.3.peg.4178 or fig|632245.3.peg.132 | -
5-Formyltetrahydrofolate cyclo-ligase (ADP-forming) | ATP + 5-Formyltetrahydrofolate => ADP + Phosphate + 5-10-Methenyltetrahydrofolate | cytosol_0 | 6.3.3.2 | fig|632245.3.peg.1344 | -
5-methyltetrahydrofolate:NAD+ oxidoreductase | NAD + 5-Methyltetrahydrofolate <=> NADH + H+ + 5-10-Methylenetetrahydrofolate | cytosol_0 | 1.5.1.20 | fig|632245.3.peg.2276 | -

Subsystem: One carbon pool by folate